Histidine metabolism in an organism or community that the file does not name
Subsystem of MegaModel for ASV00144 from 3 GCFs (ModelSEED/ProjectNotebooks), a genome-scale metabolic model of an organism or community that the file does not name. It holds 12 reactions and 13 genes.
The model file names no subsystems; reactions are grouped by the subsystem or pathway that their identifiers have in BiGG, VMH, KEGG or MetaCyc, so a group may be only a fragment of its pathway.

1. histidinol-phosphatase (HISTP), EC 3.1.3.15
   L-Histidinol phosphate + H2O → L-Histidinol + phosphate  (cytosol)
   Genes: 768727.3.992_11.peg
   MetaNetX MNXR2969

2. histidinol dehydrogenase (HISTD), EC 1.1.1.23
   L-Histidinol + H2O + 2 NAD+ → 3 H+ + L-histidine + 2 NADH  (cytosol)
   Genes: 768727.3.989_15.peg
   MetaNetX MNXR2968

3. L-histidinol:NAD+ oxidoreductase (HISTDOX)
   L-Histidinol + NAD+ ⇌ L-Histidinal + H+ + NADH  (cytosol)
   Genes: HMPREF9323_RS05080 or WP_004697958.1 or WP_004697958.1 or HMPREF9323_RS05080
   MetaNetX MNXR58251

4. L-histidinal:NAD+ oxidoreductase (HISTLOX)
   H2O + L-Histidinal + NAD+ → 2 H+ + L-histidine + NADH  (cytosol)
   Genes: HMPREF9323_RS05080 or WP_004697958.1 or WP_004697958.1 or HMPREF9323_RS05080
   MetaNetX MNXR59227

5. iad[c] amidohydrolase (INHINDH), EC 3.5.1.4
   Indole-3-acetamide + H2O → indole-3-acetate + Ammonium  (cytosol)
   Genes: HMPREF9323_RS07700
   MetaNetX MNXR81679

6. Phosphoribosylpyrophosphate Synthetase (PRPPS), EC 2.7.6.1
   ATP + alpha-D-Ribose 5-phosphate ⇌ AMP + H+ + 5-Phospho-alpha-D-ribose 1-diphosphate  (cytosol)
   Genes: WP_004693255.1 or HMPREF9323_RS00575
   MetaNetX MNXR103215

7. ATP phosphoribosyltransferase (ATPPRT), EC 2.4.2.17
   ATP + 5-Phospho-alpha-D-ribose 1-diphosphate → 1-(5-Phosphoribosyl)-ATP + Diphosphate  (cytosol)
   Genes: 768727.3.990_2_1.peg or 768727.3.990_2_1.peg
   MetaNetX MNXR68424

8. phosphoribosyl-ATP pyrophosphatase (PRATPP), EC 3.6.1.31
   H2O + 1-(5-Phosphoribosyl)-ATP → H+ + Diphosphate + 1-(5-Phosphoribosyl)-AMP  (cytosol)
   Genes: 768727.3.984_4.peg
   MetaNetX MNXR4426

9. phosphoribosyl-AMP cyclohydrolase (PRAMPC), EC 3.5.4.19
   1-(5-Phosphoribosyl)-AMP + H2O → 1-(5-Phosphoribosyl)-5-[(5-phosphoribosylamino)methylideneamino]imidazole-4-carboxamide  (cytosol)
   Genes: 768727.3.985_5.peg
   MetaNetX MNXR4424

10. 1-(5-phosphoribosyl)-5-[(5-phosphoribosylamino)methylideneamino)imidazole-4-carboxamide isomerase (PRMICI), EC 5.3.1.16
   1-(5-Phosphoribosyl)-5-[(5-phosphoribosylamino)methylideneamino]imidazole-4-carboxamide ⇌ 5-[(5-phospho-1-deoxyribulos-1-ylamino)methylideneamino]-1-(5-phosphoribosyl)imidazole-4-carboxamide  (cytosol)
   Genes: 768727.3.987_6.peg
   MetaNetX MNXR4439

11. Imidazole-glycerol-3-phosphate synthase (IG3PS), EC 2.4.2.-
   5-[(5-phospho-1-deoxyribulos-1-ylamino)methylideneamino]-1-(5-phosphoribosyl)imidazole-4-carboxamide + L-glutamine → D-erythro-1-(Imidazol-4-yl)glycerol 3-phosphate + 5-Amino-1-(5-Phospho-D-ribosyl)imidazole-4-carboxamide + L-glutamate + H+  (cytosol)
   Genes: 768727.3.982_7.peg
   MetaNetX MNXR31741

12. imidazoleglycerol-phosphate dehydratase (IGPDH), EC 4.2.1.19
   D-erythro-1-(Imidazol-4-yl)glycerol 3-phosphate → H2O + 3-(Imidazol-4-yl)-2-oxopropyl phosphate  (cytosol)
   Genes: 768727.3.988_8.peg
   MetaNetX MNXR3090